iDT1294Photo (wasd-2025/PNSB): Glycine and Serine Metabolism
Organism: an organism or community that the file does not name
16 reactions and 21 genes.
The model file names no subsystems; reactions are grouped by the subsystem or pathway that their identifiers have in BiGG, VMH, KEGG or MetaCyc, so a group may be only a fragment of its pathway.

1. Phosphoglycerate dehydrogenase, EC 1.1.1.95
   3-Phospho-D-glycerate + NAD+ <=> NADH + H+ + 3-Phosphohydroxypyruvate  (unknown)
   Genes: RPE_RS20795

2. Phosphoserine transaminase, EC 2.6.1.52
   L-Glutamate + 3-Phosphohydroxypyruvate <=> O-Phospho-L-serine + 2-Oxoglutarate  (unknown)
   Genes: RPE_RS20800

3. (S)-alpha-hydroxyglutarate dehydrogenase, EC 1.1.1.272, 1.1.1.399, 1.1.1.
   NAD+ + (S)-2-Hydroxyglutarate <=> NADH + H+ + 2-Oxoglutarate  (unknown)
   Genes: RPE_RS00520 or RPE_RS08505 or RPE_RS18055 or RPE_RS20795

4. (R)-alpha-hydroxyglutarate dehydrogenase
   NAD+ + (R)-2-Hydroxyglutarate <=> NADH + H+ + 2-Oxoglutarate  (unknown)
   Genes: RPE_RS00520 or RPE_RS08505 or RPE_RS18055 or RPE_RS20795

5. Phosphoserine phosphatase (L-serine), EC 3.1.3.3
   O-Phospho-L-serine + H2O => Phosphate + L-Serine  (unknown)
   Genes: RPE_RS10960

6. Glycine hydroxymethyltransferase, reversible, EC 2.1.2.1
   5,6,7,8-Tetrahydrofolate + L-Serine <=> 5,10-Methylenetetrahydrofolate + H2O + Glycine  (unknown)
   Genes: RPE_RS14110

7. Alanine glyoxylate aminotransferase  irreversible, EC 2.6.1.44
   L-Alanine + Glyoxylate <=> Pyruvate + Glycine  (unknown)
   Genes: RPE_RS04520

8. 4-hydroxy-L-threonine aldolase
   4-Hydroxy-L-threonine <=> Glycolaldehyde + Glycine  (unknown)
   Genes: RPE_RS08210

9. Glycine C-acetyltransferase, EC 2.3.1.29, 2.3.1.37
   Acetyl-CoA + Glycine <=> CoA + L-2-Amino-3-oxobutanoate  (unknown)
   Genes: RPE_RS23920

10. L-serine deaminase, EC 4.3.1.15, 4.3.1.17, 4.3.1.19
   L-Serine => Pyruvate + Ammonium  (unknown)
   Genes: RPE_RS07385

11. L-serine dehydrogenase, EC 1.1.1.276
   L-Serine + NADP+ <=> H+ + NADPH + 2-Aminomalonate semialdehyde  (unknown)
   Genes: RPE_RS00265 or RPE_RS00840 or RPE_RS03050 or RPE_RS16175 or RPE_RS17835 or RPE_RS18470

12. D-serine dehydrogenase
   NADP+ + D-Serine <=> H+ + NADPH + 2-Aminomalonate semialdehyde  (unknown)
   Genes: RPE_RS00265 or RPE_RS00840 or RPE_RS03050 or RPE_RS16175 or RPE_RS17835 or RPE_RS18470

13. Homoserine dehydrogenase  NADH   irreversible, EC 1.1.1.3
   L-Aspartate 4-semialdehyde + NADH + H+ <=> NAD+ + L-Homoserine  (unknown)
   Genes: RPE_RS14760

14. Phospho-L-serine phosphatase (periplasmic), EC 3.1.3.3
   H2O + O-Phospho-L-serine => Phosphate + L-Serine  (unknown)
   Genes: RPE_RS10960

15. L-threonine dehydrogenase, EC 1.1.1.103
   L-Threonine + NAD+ => NADH + H+ + L-2-Amino-3-oxobutanoate  (unknown)
   Genes: RPE_RS06215 or RPE_RS18485

16. Glycerate kinase, EC 2.7.1.165, 2.7.1.31
   (R)-Glycerate + ATP => ADP + H+ + D-Glycerate 2-phosphate  (unknown)
   Genes: RPE_RS18620

Genes: RPE_RS10960, RPE_RS20795, RPE_RS20800, RPE_RS14110, RPE_RS04520, RPE_RS14760, RPE_RS07385, RPE_RS08210, RPE_RS00520, RPE_RS08505, RPE_RS18055, RPE_RS00265, RPE_RS00840, RPE_RS03050, RPE_RS16175, RPE_RS17835, RPE_RS18470, RPE_RS23920, RPE_RS06215, RPE_RS18485, RPE_RS18620